Model Exported from COBRA Toolbox (medeirosfilho1/Integration-paeruginosa): Folate Metabolism
Organism: Pseudomonas aeruginosa PAO1
8 reactions and 4 genes.
The model file names no subsystems; reactions are grouped by the subsystem or pathway that their identifiers have in BiGG, VMH, KEGG or MetaCyc, so a group may be only a fragment of its pathway.

1. Alkaline phosphatase  Dihydroneopterin (AKP1), EC 3.1.3.1
   2-Amino-4-hydroxy-6-(erythro-1,2,3-trihydroxypropyl)dihydropteridine triphosphate + 3 H2O → Dihydroneopterin + 2 H+ + 3 Phosphate  (cytoplasm)
   Genes: phoA [PA3296]

2. Methenyltetrahydrofolate cyclohydrolase (MTHFC_f), EC 1.5.1.15, 3.5.4.9
   H2O + 5,10-Methenyltetrahydrofolate → 10-Formyltetrahydrofolate + H+  (cytoplasm)
   Genes: folD [PA1796]

3. Methenyltetrahydrofolate cyclohydrolase (MTHFC_b), EC 1.5.1.15, 3.5.4.9
   10-Formyltetrahydrofolate + H+ → H2O + 5,10-Methenyltetrahydrofolate  (cytoplasm)
   Genes: folD [PA1796]

4. Methylenetetrahydrofolate dehydrogenase (NADP) (MTHFD_b), EC 1.5.1.5
   5,10-Methenyltetrahydrofolate + Nicotinamide adenine dinucleotide phosphate - reduced → 5,10-Methylenetetrahydrofolate + Nicotinamide adenine dinucleotide phosphate  (cytoplasm)
   Genes: folD [PA1796]

5. Methylenetetrahydrofolate dehydrogenase (NADP) (MTHFD_f), EC 1.5.1.5
   5,10-Methylenetetrahydrofolate + Nicotinamide adenine dinucleotide phosphate → 5,10-Methenyltetrahydrofolate + Nicotinamide adenine dinucleotide phosphate - reduced  (cytoplasm)
   Genes: folD [PA1796]

6. 5,10-methylenetetrahydrofolate reductase (NADH) (MTHFR2), EC 1.5.1.20
   2 H+ + 5,10-Methylenetetrahydrofolate + Nicotinamide adenine dinucleotide - reduced → 5-Methyltetrahydrofolate + Nicotinamide adenine dinucleotide  (cytoplasm)
   Genes: metF [PA0430]

7. TetrahydrofolateL glutamate gamma ligase  ADP forming (THFGLUS_f), EC 6.3.2.17
   ATP C10H12N5O13P3 + L-Glutamate + 5,6,7,8-Tetrahydrofolate → ADP C10H12N5O10P2 + H+ + Phosphate + Tetrahydrofolyl Glu 2 C24H27N8O9  (cytoplasm)
   Genes: folC [PA3111]

8. TetrahydrofolateL glutamate gamma ligase  ADP forming (THFGLUS_b), EC 6.3.2.17
   ADP C10H12N5O10P2 + H+ + Phosphate + Tetrahydrofolyl Glu 2 C24H27N8O9 → ATP C10H12N5O13P3 + L-Glutamate + 5,6,7,8-Tetrahydrofolate  (cytoplasm)
   Genes: folC [PA3111]